Pathway: RNA polymerase - Yersinia enterocolitica (type O:5) YE53/03
KEGG pathway yee03020
Organism: Yersinia enterocolitica (type O:5) YE53/03 (Prokaryotes > Bacteria > Enterobacteria > Yersinia)
Derived from the reference map by orthology, which does not show that the pathway is active here.
Class: Genetic Information Processing > Transcription

## Genes
  groN (YE5303_43541): DNA-directed RNA polymerase beta chain [K03043; EC 2.7.7.6]
  rpoC (YE5303_43531): DNA-directed RNA polymerase beta' chain [K03046; EC 2.7.7.6]
  rpoA (YE5303_37321): DNA-directed RNA polymerase alpha chain [K03040; EC 2.7.7.6]
  rpoZ (YE5303_43091): DNA-directed RNA polymerase, omega chain [K03060; EC 2.7.7.6]
